A KEGG organism pathway
Organism: Bartonella henselae BM1374163 (Prokaryotes > Bacteria > Alphaproteobacteria > Bartonella)
Projected from a reference pathway through KEGG orthologs, so not all of it need apply to this organism.
Only part of this genome's gene assignments is listed here.

## Reaction sequence 1
(1) D-Fructose 6-phosphate + D-Glyceraldehyde 3-phosphate <=> D-Erythrose 4-phosphate + D-Xylulose 5-phosphate (R01067, EC 2.2.1.1). Catalysed by transketolase: tktA (PRJBM_01483).
(2) D-Erythrose 4-phosphate + D-Fructose 6-phosphate <=> Sedoheptulose 7-phosphate + D-Glyceraldehyde 3-phosphate. Sedoheptulose 7-phosphate + D-Glyceraldehyde 3-phosphate <=> D-Erythrose 4-phosphate + D-Fructose 6-phosphate (R08575, EC 2.2.1.2). Catalysed by transaldolase: talC (PRJBM_01521).
(3) Sedoheptulose 7-phosphate + D-Glyceraldehyde 3-phosphate <=> D-Ribose 5-phosphate + D-Xylulose 5-phosphate (R01641, EC 2.2.1.1). Catalysed by transketolase: tktA.
(4) D-Xylulose 5-phosphate <=> D-Ribulose 5-phosphate. D-Ribulose 5-phosphate <=> D-Xylulose 5-phosphate (R01529, EC 5.1.3.1). Catalysed by ribulose-phosphate 3-epimerase: rpe (PRJBM_00938).
(5) D-Ribulose 5-phosphate <=> D-Ribose 5-phosphate. D-Ribose 5-phosphate <=> D-Ribulose 5-phosphate (R01056, EC 5.3.1.6). Catalysed by ribose 5-phosphate isomerase A: rpiA (PRJBM_00654).

## Reaction sequence 2
(1) beta-D-Glucose 6-phosphate <=> D-Glucono-1,5-lactone 6-phosphate. beta-D-Glucose 6-phosphate + NADP+ <=> D-Glucono-1,5-lactone 6-phosphate + NADPH + H+ (R02736, EC 1.1.1.363, 1.1.1.49). Catalysed by glucose-6-phosphate 1-dehydrogenase: zwf (PRJBM_00396).
(2) D-Glucono-1,5-lactone 6-phosphate <=> 6-Phospho-D-gluconate. D-Glucono-1,5-lactone 6-phosphate + H2O <=> 6-Phospho-D-gluconate (R02035, EC 3.1.1.31). Catalysed by 6-phosphogluconolactonase: pgl (PRJBM_00397).
(3) 6-Phospho-D-gluconate <=> 2-Dehydro-3-deoxy-6-phospho-D-gluconate. 6-Phospho-D-gluconate <=> 2-Dehydro-3-deoxy-6-phospho-D-gluconate + H2O (R02036, EC 4.2.1.12). Catalysed by phosphogluconate dehydratase: edd (PRJBM_00398).
(4) 2-Dehydro-3-deoxy-6-phospho-D-gluconate <=> D-Glyceraldehyde 3-phosphate + Pyruvate (R05605, EC 4.1.2.14). Catalysed by 2-dehydro-3-deoxyphosphogluconate aldolase / (4S)-4-hydroxy-2-oxoglutarate aldolase: eda (PRJBM_01237).

## Reaction sequence 3
(1) (S)-Malate <=> Pyruvate + CO2. (S)-Malate + NADP+ <=> Pyruvate + CO2 + NADPH + H+ (R00216, EC 1.1.1.40). Catalysed by malate dehydrogenase (oxaloacetate-decarboxylating)(NADP+): maeB1 (PRJBM_00102), maeB2 (PRJBM_00736).
(2) Pyruvate <=> Phosphoenolpyruvate. ATP + Pyruvate + Orthophosphate <=> AMP + Phosphoenolpyruvate + Diphosphate (R00206, EC 2.7.9.1). Catalysed by pyruvate, orthophosphate dikinase: ppdK (PRJBM_00463).

## Reaction sequence 4 (genes listed for only part of it)
(1) CO2 + D-Ribulose 1,5-bisphosphate <=> 3-Phospho-D-glycerate. Reaction R00024.
(2) 3-Phospho-D-glycerate <=> 3-Phospho-D-glyceroyl phosphate. ATP + 3-Phospho-D-glycerate <=> ADP + 3-Phospho-D-glyceroyl phosphate (R01512, EC 2.7.2.3). Catalysed by phosphoglycerate kinase: pgk (PRJBM_01481).
(3) 3-Phospho-D-glyceroyl phosphate <=> D-Glyceraldehyde 3-phosphate. D-Glyceraldehyde 3-phosphate + Orthophosphate + NAD+ <=> 3-Phospho-D-glyceroyl phosphate + NADH + H+ (R01061, EC 1.2.1.12). Catalysed by glyceraldehyde 3-phosphate dehydrogenase (phosphorylating): gap (PRJBM_01482).
(4) D-Glyceraldehyde 3-phosphate <=> Glycerone phosphate (R01015, EC 5.3.1.1). Catalysed by triosephosphate isomerase (TIM): tpiA (PRJBM_00578).
(5) D-Glyceraldehyde 3-phosphate + Glycerone phosphate <=> D-Fructose 1,6-bisphosphate. D-Fructose 1,6-bisphosphate <=> Glycerone phosphate + D-Glyceraldehyde 3-phosphate (R01068, EC 4.1.2.13). Catalysed by fructose-bisphosphate aldolase, class I: fbaB_3 (PRJBM_01480).
(6) D-Fructose 1,6-bisphosphate <=> D-Fructose 6-phosphate. D-Fructose 1,6-bisphosphate + H2O <=> D-Fructose 6-phosphate + Orthophosphate (R00762, EC 3.1.3.11). Catalysed by fructose-1,6-bisphosphatase II / sedoheptulose-1,7-bisphosphatase: glpX (PRJBM_00971).
(7) D-Fructose 6-phosphate + D-Glyceraldehyde 3-phosphate <=> D-Erythrose 4-phosphate + D-Xylulose 5-phosphate. Reaction R01067 (tktA), as in step 1 of reaction sequence 1.
(8) D-Erythrose 4-phosphate + Glycerone phosphate <=> Sedoheptulose 1,7-bisphosphate. Sedoheptulose 1,7-bisphosphate <=> Glycerone phosphate + D-Erythrose 4-phosphate (R01829, EC 4.1.2.13). Catalysed by fructose-bisphosphate aldolase, class I: fbaB_3.
(9) From the product of step 7: D-Erythrose 4-phosphate + D-Fructose 6-phosphate <=> Sedoheptulose 7-phosphate + D-Glyceraldehyde 3-phosphate. Reaction R08575 (talC), as in step 2 of reaction sequence 1.
(10) From the product of step 8: Sedoheptulose 1,7-bisphosphate <=> Sedoheptulose 7-phosphate. Sedoheptulose 1,7-bisphosphate + H2O <=> Sedoheptulose 7-phosphate + Orthophosphate (R01845, EC 3.1.3.11, 3.1.3.37). Catalysed by fructose-1,6-bisphosphatase II / sedoheptulose-1,7-bisphosphatase: glpX.
(11) Sedoheptulose 7-phosphate + D-Glyceraldehyde 3-phosphate <=> D-Ribose 5-phosphate + D-Xylulose 5-phosphate. Reaction R01641 (tktA), as in step 3 of reaction sequence 1.
(12) D-Ribose 5-phosphate <=> D-Ribulose 5-phosphate. Reaction R01056 (rpiA), as in step 5 of reaction sequence 1.
(13) From the product of step 11: D-Xylulose 5-phosphate <=> D-Ribulose 5-phosphate. Reaction R01529 (rpe), as in step 4 of reaction sequence 1.
(14) D-Ribulose 5-phosphate <=> D-Ribulose 1,5-bisphosphate. Reaction R01523.

## Reaction sequence 5 (genes listed for only part of it)
(1) beta-D-Glucose 6-phosphate <=> D-Glucono-1,5-lactone 6-phosphate. Reaction R02736 (zwf), as in step 1 of reaction sequence 2. Alternatively: beta-D-Glucose 6-phosphate + NAD+ <=> D-Glucono-1,5-lactone 6-phosphate + NADH + H+ (R10907, EC 1.1.1.363). Catalysed by glucose-6-phosphate 1-dehydrogenase: zwf.
(2) D-Glucono-1,5-lactone 6-phosphate <=> 6-Phospho-D-gluconate. Reaction R02035 (pgl), as in step 2 of reaction sequence 2.
(3) 6-Phospho-D-gluconate <=> D-Ribulose 5-phosphate. Reaction R01528 or R10221.
(4) D-Ribulose 5-phosphate <=> D-Xylulose 5-phosphate. Reaction R01529 (rpe), as in step 4 of reaction sequence 1.
(5) From the product of step 3: D-Ribulose 5-phosphate <=> D-Ribose 5-phosphate. Reaction R01056 (rpiA), as in step 5 of reaction sequence 1.
(6) D-Ribose 5-phosphate + D-Xylulose 5-phosphate <=> Sedoheptulose 7-phosphate + D-Glyceraldehyde 3-phosphate. Reaction R01641 (tktA), as in step 3 of reaction sequence 1.
(7) Sedoheptulose 7-phosphate + D-Glyceraldehyde 3-phosphate <=> D-Erythrose 4-phosphate + D-Fructose 6-phosphate. Reaction R08575 (talC), as in step 2 of reaction sequence 1.
(8) D-Erythrose 4-phosphate + D-Xylulose 5-phosphate <=> D-Fructose 6-phosphate + D-Glyceraldehyde 3-phosphate. Reaction R01067 (tktA), as in step 1 of reaction sequence 1.
(9) D-Fructose 6-phosphate <=> alpha-D-Glucose 6-phosphate. alpha-D-Glucose 6-phosphate <=> D-Fructose 6-phosphate (R13199, EC 5.3.1.9). Catalysed by glucose-6-phosphate isomerase: pgi (PRJBM_00141).
(10) alpha-D-Glucose 6-phosphate <=> beta-D-Glucose 6-phosphate (R02739, EC 5.3.1.9). Catalysed by glucose-6-phosphate isomerase: pgi.

## Reaction sequence 6 (genes listed for only part of it)
(1) Acetyl-CoA <=> Pyruvate. Reaction R01196 or R10866.
(2) Pyruvate <=> Phosphoenolpyruvate. Reaction R00206 (ppdK), as in step 2 of reaction sequence 3.
(3) Phosphoenolpyruvate <=> Oxaloacetate. Reaction R00345.
(4) Oxaloacetate <=> (S)-Malate. (S)-Malate + NAD+ <=> Oxaloacetate + NADH + H+ (R00342, EC 1.1.1.37). Catalysed by malate dehydrogenase: mdh (PRJBM_01644).
(5) (S)-Malate <=> Fumarate. (S)-Malate <=> Fumarate + H2O (R01082, EC 4.2.1.2). Catalysed by fumarate hydratase, class II: fumC (PRJBM_01338).
(6) Fumarate <=> Succinate. Quinone + Succinate <=> Hydroquinone + Fumarate (R02164, EC 1.3.5.1). Catalysed by succinate dehydrogenase flavoprotein subunit: sdhA (PRJBM_01564); succinate dehydrogenase iron-sulfur subunit: sdhB (PRJBM_01563); succinate dehydrogenase cytochrome b subunit: sdhC (PRJBM_01566); succinate dehydrogenase membrane anchor subunit: sdhD (PRJBM_01565).
(7) Succinate <=> Succinyl-CoA. ATP + Succinate + CoA <=> ADP + Orthophosphate + Succinyl-CoA (R00405, EC 6.2.1.5). Catalysed by succinyl-CoA synthetase alpha subunit: sucD (PRJBM_01642); succinyl-CoA synthetase beta subunit: sucC (PRJBM_01643).
(8) Succinyl-CoA <=> 2-Oxoglutarate. Reaction R01197.
(9) 2-Oxoglutarate <=> Isocitrate. Isocitrate + NADP+ <=> 2-Oxoglutarate + CO2 + NADPH + H+ (R00267, EC 1.1.1.42). Catalysed by isocitrate dehydrogenase: icdA (PRJBM_00974).
(10) Isocitrate <=> cis-Aconitate. Isocitrate <=> cis-Aconitate + H2O (R01900, EC 4.2.1.3). Catalysed by aconitate hydratase: acnA (PRJBM_00116).
(11) cis-Aconitate <=> Citrate. Citrate <=> cis-Aconitate + H2O (R01325, EC 4.2.1.3). Catalysed by aconitate hydratase: acnA.
(12) Citrate <=> (3S)-Citryl-CoA. Reaction R01322.
(13) (3S)-Citryl-CoA <=> Oxaloacetate + Acetyl-CoA. Reaction R00354.

## Further reactions
- Acetyl-CoA <=> Malonyl-CoA. ATP + Acetyl-CoA + HCO3- <=> ADP + Orthophosphate + Malonyl-CoA (R00742, EC 6.4.1.2). Catalysed by acetyl-CoA carboxylase, biotin carboxylase subunit: accC (PRJBM_00786); acetyl-CoA carboxylase carboxyl transferase subunit alpha: accA (PRJBM_01621); acetyl-CoA carboxylase carboxyl transferase subunit beta: accD (PRJBM_00038); acetyl-CoA carboxylase biotin carboxyl carrier protein: accB (PRJBM_00787).
- Oxaloacetate + Acetyl-CoA <=> Citrate. Citrate + CoA <=> Acetyl-CoA + H2O + Oxaloacetate (R00351, EC 2.3.3.1). Catalysed by citrate synthase: gltA (PRJBM_00651).
- Isocitrate <=> Oxalosuccinate. Isocitrate + NADP+ <=> Oxalosuccinate + NADPH + H+ (R01899, EC 1.1.1.42). Catalysed by isocitrate dehydrogenase: icdA.
- Oxalosuccinate <=> 2-Oxoglutarate. Oxalosuccinate <=> 2-Oxoglutarate + CO2 (R00268, EC 1.1.1.42). Catalysed by isocitrate dehydrogenase: icdA.
- Glycine <=> L-Serine. 5,10-Methylenetetrahydrofolate + Glycine + H2O <=> Tetrahydrofolate + L-Serine (R00945, EC 2.1.2.1). Catalysed by glycine hydroxymethyltransferase: glyA (PRJBM_00743).
- 2-Phospho-D-glycerate <=> Phosphoenolpyruvate. 2-Phospho-D-glycerate <=> Phosphoenolpyruvate + H2O (R00658, EC 4.2.1.11). Catalysed by enolase 1/2/3: eno (PRJBM_00582).
- Acetate <=> Acetyl-CoA. ATP + Acetate + CoA <=> AMP + Diphosphate + Acetyl-CoA (R00235, EC 6.2.1.1). Catalysed by acetyl-CoA synthetase: acs (PRJBM_01525).
- 10-Formyltetrahydrofolate <=> 5,10-Methenyltetrahydrofolate. 5,10-Methenyltetrahydrofolate + H2O <=> 10-Formyltetrahydrofolate + H+ (R01655, EC 3.5.4.9). Catalysed by methylenetetrahydrofolate dehydrogenase (NADP+) / methenyltetrahydrofolate cyclohydrolase: folD (PRJBM_00399).
- 5,10-Methenyltetrahydrofolate <=> 5,10-Methylenetetrahydrofolate. 5,10-Methylenetetrahydrofolate + NADP+ <=> 5,10-Methenyltetrahydrofolate + NADPH (R01220, EC 1.5.1.5). Catalysed by methylenetetrahydrofolate dehydrogenase (NADP+) / methenyltetrahydrofolate cyclohydrolase: folD.
- (2R)-3-Sulfolactate <=> 3-Sulfopyruvate. (2R)-3-Sulfolactate + NAD+ <=> 3-Sulfopyruvate + NADH + H+ (R07136, EC 1.1.1.37). Catalysed by malate dehydrogenase: mdh.
- L-Aspartate <=> 4-Phospho-L-aspartate. ATP + L-Aspartate <=> ADP + 4-Phospho-L-aspartate (R00480, EC 2.7.2.4). Catalysed by aspartate kinase: lysC (PRJBM_00409).
- 4-Phospho-L-aspartate <=> L-Aspartate 4-semialdehyde. L-Aspartate 4-semialdehyde + Orthophosphate + NADP+ <=> 4-Phospho-L-aspartate + NADPH + H+ (R02291, EC 1.2.1.11). Catalysed by aspartate-semialdehyde dehydrogenase: asd (PRJBM_01257).
- (Z)-But-2-ene-1,2,3-tricarboxylate <=> (2S,3R)-3-Hydroxybutane-1,2,3-tricarboxylate. (2S,3R)-3-Hydroxybutane-1,2,3-tricarboxylate <=> (Z)-But-2-ene-1,2,3-tricarboxylate + H2O (R04425, EC 4.2.1.99). Catalysed by aconitate hydratase A / 2-methylisocitrate dehydratase: acnA.
- Acetaldehyde <=> Acetate. Acetaldehyde + NAD+ + H2O <=> Acetate + NADH + H+ (R00710, EC 1.2.1.3). Catalysed by aldehyde dehydrogenase (NAD+): aldA (PRJBM_00388).
- Pyruvate <=> Phosphoenolpyruvate. ATP + Pyruvate <=> ADP + Phosphoenolpyruvate (R00200, EC 2.7.1.40). Catalysed by pyruvate kinase: pykA_2 (PRJBM_01487).
- Pyruvate <=> Acetyl-CoA. Pyruvate + CoA + NAD+ <=> Acetyl-CoA + CO2 + NADH + H+ (R00209, EC 1.2.1.104). Catalysed by pyruvate dehydrogenase E1 component subunit alpha: pdhA (PRJBM_00586); pyruvate dehydrogenase E1 component subunit beta: pdhB (PRJBM_00587); dihydrolipoyl dehydrogenase: pdhD1 (PRJBM_00589), pdhD2 (PRJBM_01639); pyruvate dehydrogenase E2 component (dihydrolipoyllysine-residue acetyltransferase): pdhC (PRJBM_00588).
- L-Glutamate <=> 2-Oxoglutarate. L-Glutamate + NAD+ + H2O <=> 2-Oxoglutarate + Ammonia + NADH + H+ (R00243, EC 1.4.1.2). Catalysed by glutamate dehydrogenase: PRJBM_01590.
- 2-Oxoglutarate <=> Succinyl-CoA. 2-Oxoglutarate + CoA + NAD+ <=> Succinyl-CoA + CO2 + NADH + H+ (R08549, EC 1.2.1.105). Catalysed by 2-oxoglutarate dehydrogenase E1 component: sucA (PRJBM_01641); dihydrolipoyl dehydrogenase: pdhD1, pdhD2; 2-oxoglutarate dehydrogenase E2 component (dihydrolipoamide succinyltransferase): sucB (PRJBM_01640).
- L-Glutamate <=> L-Glutamyl-tRNA(Glu). tRNA(Glu) + L-Glutamate + ATP <=> L-Glutamyl-tRNA(Glu) + Diphosphate + AMP (R05578, EC 6.1.1.17). Catalysed by glutamyl-tRNA synthetase: gltX (PRJBM_00652), gltX2 (PRJBM_00659).
- D-Ribose 5-phosphate <=> 5-Phospho-alpha-D-ribose 1-diphosphate. ATP + D-Ribose 5-phosphate <=> AMP + 5-Phospho-alpha-D-ribose 1-diphosphate (R01049, EC 2.7.6.1). Catalysed by ribose-phosphate pyrophosphokinase: prsA (PRJBM_01142).
- L-Serine <=> 5,10-Methylenetetrahydromethanopterin. L-Serine + 5,6,7,8-Tetrahydromethanopterin <=> 5,10-Methylenetetrahydromethanopterin + Glycine + H2O (R09099, EC 2.1.2.1). Catalysed by glycine hydroxymethyltransferase: glyA.
- 2-Phospho-D-glycerate <=> 3-Phospho-D-glycerate (R01518, EC 5.4.2.11). Catalysed by 2,3-bisphosphoglycerate-dependent phosphoglycerate mutase: gpmA (PRJBM_01206).
- alpha-D-Glucose 6-phosphate <=> beta-D-Fructose 6-phosphate (R02740, EC 5.3.1.9). Catalysed by glucose-6-phosphate isomerase: pgi.
- L-Aspartate 4-semialdehyde <=> (2S,4S)-4-Hydroxy-2,3,4,5-tetrahydrodipicolinate. L-Aspartate 4-semialdehyde + Pyruvate <=> (2S,4S)-4-Hydroxy-2,3,4,5-tetrahydrodipicolinate + H2O (R10147, EC 4.3.3.7). Catalysed by 4-hydroxy-tetrahydrodipicolinate synthase: dapA (PRJBM_00509).
- Ammonia <=> L-Glutamine. ATP + L-Glutamate + Ammonia <=> ADP + Orthophosphate + L-Glutamine (R00253, EC 6.3.1.2). Catalysed by glutamine synthetase: glnA1 (PRJBM_00394), glnA2 (PRJBM_00985).
- D-Glucose 1-phosphate <=> UDP-glucose. UTP + D-Glucose 1-phosphate <=> Diphosphate + UDP-glucose (R00289, EC 2.7.7.9). Catalysed by UTP--glucose-1-phosphate uridylyltransferase: galU (PRJBM_00184).
- D-Fructose 1-phosphate <=> Glycerone phosphate. D-Fructose 1-phosphate <=> Glycerone phosphate + D-Glyceraldehyde (R02568, EC 4.1.2.13). Catalysed by fructose-bisphosphate aldolase, class I: fbaB_3.
- D-Glucose 1-phosphate <=> alpha-D-Glucose 6-phosphate (R00959, EC 5.4.2.2). Catalysed by phosphoglucomutase: pgm (PRJBM_01340).
- Pyridoxamine <=> Pyridoxal. Pyridoxamine + H2O + Oxygen <=> Pyridoxal + Ammonia + Hydrogen peroxide (R01710, EC 1.4.3.5). Catalysed by pyridoxamine 5'-phosphate oxidase: pdxH (PRJBM_00435).
- Pyridoxine <=> Pyridoxal. Pyridoxine + Oxygen <=> Pyridoxal + Hydrogen peroxide (R01711, EC 1.4.3.5). Catalysed by pyridoxamine 5'-phosphate oxidase: pdxH.
- L-Homoserine <=> O-Phospho-L-homoserine. ATP + L-Homoserine <=> ADP + O-Phospho-L-homoserine (R01771, EC 2.7.1.39). Catalysed by homoserine kinase type II: thrB (PRJBM_00448).
- O-Phospho-L-homoserine <=> L-Threonine. O-Phospho-L-homoserine + H2O <=> L-Threonine + Orthophosphate (R01466, EC 4.2.3.1). Catalysed by threonine synthase: thrC (PRJBM_00454).
- L-Homoserine <=> L-Aspartate 4-semialdehyde. L-Homoserine + NAD+ <=> L-Aspartate 4-semialdehyde + NADH + H+ (R01773, EC 1.1.1.3). Catalysed by homoserine dehydrogenase: hom (PRJBM_00972).
- L-Homoserine <=> L-Aspartate 4-semialdehyde. L-Homoserine + NADP+ <=> L-Aspartate 4-semialdehyde + NADPH + H+ (R01775, EC 1.1.1.3). Catalysed by homoserine dehydrogenase: hom.
- N-Succinyl-LL-2,6-diaminoheptanedioate <=> LL-2,6-Diaminoheptanedioate. N-Succinyl-LL-2,6-diaminoheptanedioate + H2O <=> Succinate + LL-2,6-Diaminoheptanedioate (R02734, EC 3.5.1.18). Catalysed by succinyl-diaminopimelate desuccinylase: dapE_1 (PRJBM_00052).
- LL-2,6-Diaminoheptanedioate <=> meso-2,6-Diaminoheptanedioate (R02735, EC 5.1.1.7). Catalysed by diaminopimelate epimerase: dapF (PRJBM_01647).
- meso-2,6-Diaminoheptanedioate <=> L-Lysine. meso-2,6-Diaminoheptanedioate <=> L-Lysine + CO2 (R00451, EC 4.1.1.20). Catalysed by diaminopimelate decarboxylase: lysA (PRJBM_01603).
- O-Phospho-L-serine <=> 3-Phosphonooxypyruvate. O-Phospho-L-serine + 2-Oxoglutarate <=> 3-Phosphonooxypyruvate + L-Glutamate (R04173, EC 2.6.1.52). Catalysed by phosphoserine aminotransferase: serC (PRJBM_00383).
- 2,3,4,5-Tetrahydrodipicolinate <=> (2S,4S)-4-Hydroxy-2,3,4,5-tetrahydrodipicolinate. 2,3,4,5-Tetrahydrodipicolinate + NAD+ + H2O <=> (2S,4S)-4-Hydroxy-2,3,4,5-tetrahydrodipicolinate + NADH + H+ (R04198, EC 1.17.1.8). Catalysed by 4-hydroxy-tetrahydrodipicolinate reductase: dapB (PRJBM_01205).
- 2,3,4,5-Tetrahydrodipicolinate <=> (2S,4S)-4-Hydroxy-2,3,4,5-tetrahydrodipicolinate. 2,3,4,5-Tetrahydrodipicolinate + NADP+ + H2O <=> (2S,4S)-4-Hydroxy-2,3,4,5-tetrahydrodipicolinate + NADPH + H+ (R04199, EC 1.17.1.8). Catalysed by 4-hydroxy-tetrahydrodipicolinate reductase: dapB.
- 2,3,4,5-Tetrahydrodipicolinate <=> N-Succinyl-2-L-amino-6-oxoheptanedioate. Succinyl-CoA + 2,3,4,5-Tetrahydrodipicolinate + H2O <=> CoA + N-Succinyl-2-L-amino-6-oxoheptanedioate (R04365, EC 2.3.1.117). Catalysed by 2,3,4,5-tetrahydropyridine-2,6-dicarboxylate N-succinyltransferase: dapD (PRJBM_00071).
- N-Succinyl-LL-2,6-diaminoheptanedioate <=> N-Succinyl-2-L-amino-6-oxoheptanedioate. N-Succinyl-LL-2,6-diaminoheptanedioate + 2-Oxoglutarate <=> N-Succinyl-2-L-amino-6-oxoheptanedioate + L-Glutamate (R04475, EC 2.6.1.17). Catalysed by acetylornithine/N-succinyldiaminopimelate aminotransferase: argD (PRJBM_00108).
- Chloroacetaldehyde <=> Chloroacetic acid. Chloroacetaldehyde + NAD+ + H2O <=> Chloroacetic acid + NADH + H+ (R05286, EC 1.2.1.3). Catalysed by aldehyde dehydrogenase (NAD+): aldA.
- trans-3-Chloroallyl aldehyde <=> trans-3-Chloroacrylic acid. trans-3-Chloroallyl aldehyde + H2O <=> trans-3-Chloroacrylic acid + 2 H+ (R05237, EC 1.2.1.3). Catalysed by aldehyde dehydrogenase (NAD+): aldA.
- cis-3-Chloroallyl aldehyde <=> cis-3-Chloroacrylic acid. cis-3-Chloroallyl aldehyde + H2O <=> cis-3-Chloroacrylic acid + 2 H+ (R05238, EC 1.2.1.3). Catalysed by aldehyde dehydrogenase (NAD+): aldA.
- 4-Nitrobenzoate <=> 4-Hydroxylaminobenzoate. 4-Nitrobenzoate + 2 NADPH + 2 H+ <=> 4-Hydroxylaminobenzoate + 2 NADP+ + H2O (R13557, EC 1.7.1.-). Catalysed by 4-nitrobenzoate reductase: pnbA (PRJBM_00625).

Name of this pathway: Microbial metabolism in diverse environments - Bartonella henselae BM1374163
KEGG pathway bhn01120
Class: Pathway map

## Modules complete in this genome
- Pentose phosphate pathway, non-oxidative phase, fructose-6P => ribose-5P (M00007)
- Entner-Doudoroff pathway, glucose-6P => glyceraldehyde-3P + pyruvate (M00008)
- CAM (Crassulacean acid metabolism), light (M00169)
